Alcanivorax-pacificus (paromita98/RECONSTRUCTION-OF-GENOME-SCALE-METABOLIC-MODEL): 4-aminobutanoate degradation V
Organism: Isoalcanivorax pacificus
8 reactions and 12 genes.

1. Butyryl-CoA dehydrogenase (Etf complex), EC 1.3.1.109
   2 NADH + Crotonyl-CoA + 2 Oxidizedferredoxin -> 2 NAD + Butyryl-CoA + 2 Reducedferredoxin  (cytosol)
   Genes: NZ_CP004387_1_1486070_1487230 or NZ_CP004387_1_1494203_1495345 or NZ_CP004387_1_1655092_1656213 or NZ_CP004387_1_1928012_1926861 or NZ_CP004387_1_21444_22580 or NZ_CP004387_1_2839150_2838017 or NZ_CP004387_1_3649695_3650813 or NZ_CP004387_1_984492_985610

2. Butanoyl-CoA:acetate CoA-transferase, EC 2.8.3.1, 2.8.3.8
   Acetate + Butyryl-CoA <-> Acetyl-CoA + Butyrate  (cytosol)
   Genes: NZ_CP004387_1_125069_124416 and NZ_CP004387_1_125774_125091

3. Acetoacetyl-CoA:acetate CoA-transferase, EC 2.8.3.1, 2.8.3.8
   Acetate + Acetoacetyl-CoA <-> Acetyl-CoA + Acetoacetate  (cytosol)
   Genes: NZ_CP004387_1_125069_124416 and NZ_CP004387_1_125774_125091

4. 3-hydroxy-5-oxohexanoyl-CoA:acetate CoA-transferase, EC 2.8.3.1, 2.8.3.8
   H+ + Acetyl-CoA + 3-Hydroxy-5-oxohexanoate <-> Acetate + 3-Hydroxy-5-oxohexanoyl-CoA  (cytosol)
   Genes: NZ_CP004387_1_125069_124416 and NZ_CP004387_1_125774_125091

5. Acyl-CoA:acetate CoA-transferase, EC 2.8.3.1, 2.8.3.8
   Acetate + Acyl-CoA -> H+ + Acetyl-CoA + Alkanate  (cytosol)
   Genes: NZ_CP004387_1_125069_124416 and NZ_CP004387_1_125774_125091

6. Acetyl-CoA:hexanoate-CoA transferase, EC 2.8.3.1, 2.8.3.8
   Acetyl-CoA + Hexanoate <-> Acetate + Hexanoyl-CoA  (cytosol)
   Genes: NZ_CP004387_1_125069_124416 and NZ_CP004387_1_125774_125091

7. L-Glutamate:NAD+ oxidoreductase (deaminating), EC 1.4.1.3
   H2O + NAD + L-Glutamate <-> H+ + NH3 + NADH + 2-Oxoglutarate  (cytosol)
   Genes: NZ_CP004387_1_4135373_4134042

8. beta-alanine:2-oxoglutarate aminotransferase, EC 2.6.1.120
   2-Oxoglutarate + beta-Alanine <-> L-Glutamate + 3-Oxopropanoate  (cytosol)
   Genes: NZ_CP004387_1_1332490_1331375

Genes: NZ_CP004387_1_4135373_4134042, NZ_CP004387_1_1332490_1331375, NZ_CP004387_1_125069_124416, NZ_CP004387_1_125774_125091, NZ_CP004387_1_1486070_1487230, NZ_CP004387_1_1494203_1495345, NZ_CP004387_1_1655092_1656213, NZ_CP004387_1_1928012_1926861, NZ_CP004387_1_21444_22580, NZ_CP004387_1_2839150_2838017, NZ_CP004387_1_3649695_3650813, NZ_CP004387_1_984492_985610